One subsystem of filtered-Reactions.tbl (DriesClose/Validation-PaRMMoSaHN), a genome-scale metabolic model of an organism or community that the file does not name: 30 reactions and 5 genes.

reaction | equation | compartment | EC | gene rule | PMID
Acetyl-CoA:acetyl-CoA C-acetyltransferase | 2 Acetyl-CoA <=> CoA + Acetoacetyl-CoA | cytosol | 2.3.1.16, 2.3.1.9 | OCPOBL_18985 | -
(S)-3-Hydroxybutanoyl-CoA:NAD+ oxidoreductase | NAD + (S)-3-Hydroxybutyryl-CoA <=> H+ + NADH + Acetoacetyl-CoA | cytosol | 1.1.1.35 | OCPOBL_18975 | -
(R)-3-Hydroxybutanoyl-CoA:NADP+ oxidoreductase | H+ + NADPH + Acetoacetyl-CoA => NADP + (R)-3-Hydroxybutanoyl-CoA | cytosol | 1.1.1.36 | OCPOBL_03325 or OCPOBL_21570 or OCPOBL_27160 | -
(S)-3-Hydroxybutanoyl-CoA:NADP+ oxidoreductase | 2 H+ + NADPH + Acetoacetyl-CoA => NADP + 3-Hydroxybutanoyl-CoA | cytosol | 1.1.1.157 | OCPOBL_03325 or OCPOBL_18975 or OCPOBL_21570 or OCPOBL_27160 | -
3_Hydroxybutyryl_CoA_reductase | NAD + M_3_Hydroxybutyryl_CoA <=> 2 H+ + NADH + Acetoacetyl-CoA | cytosol | 1.1.1.36 | OCPOBL_03325 or OCPOBL_21570 or OCPOBL_27160 | -
butanoyl-CoA:acetyl-CoA C-butanoyltransferase | Acetyl-CoA + Butyryl-CoA <=> CoA + 3-Oxohexanoyl-CoA | cytosol | 2.3.1.9, 2.3.1.16 | OCPOBL_18985 | -
(S)-Hydroxyhexanoyl-CoA:NAD+ oxidoreductase | NAD + (S)-Hydroxyhexanoyl-CoA <=> H+ + NADH + 3-Oxohexanoyl-CoA | cytosol | 1.1.1.35 | OCPOBL_18975 | -
(3R)-3-Hydroxyacyl-CoA:NADP+ oxidoreductase | H+ + NADPH + 3-Oxohexanoyl-CoA <=> NADP + (R)-Hydroxyhexanoyl-CoA | cytosol | 1.1.1.36 | OCPOBL_03325 or OCPOBL_21570 or OCPOBL_27160 | -
(S)-3-Hydroxyhexadecanoyl-CoA:NAD+ oxidoreductase | NAD + (S)-3-Hydroxyhexadecanoyl-CoA <=> H+ + NADH + 3-Oxopalmitoyl-CoA | cytosol | 1.1.1.35 | OCPOBL_18975 | -
(S)-3-Hydroxydodecanoyl-CoA:NAD+ oxidoreductase | NAD + (S)-3-Hydroxydodecanoyl-CoA <=> H+ + NADH + 3-Oxododecanoyl-CoA | cytosol | 1.1.1.35 | OCPOBL_18975 | -
(R)-Hydroxyacyl-CoA:NADP oxidoreductase | H+ + NADPH + 3-Oxododecanoyl-CoA <=> NADP + (R)-3-Hydroxydodecanoyl-CoA | cytosol | 1.1.1.36 | OCPOBL_03325 or OCPOBL_21570 or OCPOBL_27160 | -
(S)-Hydroxydecanoyl-CoA:NAD+ oxidoreductase | NAD + (S)-Hydroxydecanoyl-CoA <=> H+ + NADH + 3-Oxodecanoyl-CoA | cytosol | 1.1.1.35 | OCPOBL_18975 | -
(3R)-3-Hydroxyacyl-CoA:NADP+ oxidoreductase | H+ + NADPH + 3-Oxodecanoyl-CoA <=> NADP + (R)-Hydroxydecanoyl-CoA | cytosol | 1.1.1.36 | OCPOBL_03325 or OCPOBL_21570 or OCPOBL_27160 | -
(S)-Hydroxyoctanoyl-CoA:NAD+ oxidoreductase | NAD + (S)-Hydroxyoctanoyl-CoA <=> H+ + NADH + 3-Oxooctanoyl-CoA | cytosol | 1.1.1.35 | OCPOBL_18975 | -
(3R)-3-Hydroxyacyl-CoA:NADP+ oxidoreductase | H+ + NADPH + 3-Oxooctanoyl-CoA <=> NADP + (R)-Hydroxyoctanoyl-CoA | cytosol | 1.1.1.36 | OCPOBL_03325 or OCPOBL_21570 or OCPOBL_27160 | -
3alpha,7alpha,24-trihydroxy-5beta-cholestanoyl-CoA:NAD+ oxidoreductase | NAD + 3alpha,7alpha,24-Trihydroxy-5beta-cholestanoyl-CoA <=> H+ + NADH + 3alpha,7alpha-Dihydroxy-5beta-24-oxocholestanoyl-CoA | cytosol | 1.1.1.35 | OCPOBL_18975 | -
3alpha,7alpha,12alpha,24-tetrahydroxy-5beta-cholestanoyl-CoA:NAD+ oxidoreductase | NAD + 3alpha,7alpha,12alpha,24-Tetrahydroxy-5beta-cholestanoyl-CoA <=> H+ + NADH + 3alpha,7alpha,12alpha-Trihydroxy-5beta-24-oxocholestanoyl-CoA | cytosol | 1.1.1.35 | OCPOBL_18975 | -
3alpha,7alpha,12alpha,24-tetrahydroxy-5beta-cholestanoyl-CoA:NAD+ oxidoreductase | NAD + (24R,25R)-3alpha,7alpha,12alpha,24-Tetrahydroxy-5beta-cholestan-26- oyl-CoA <=> H+ + NADH + 3alpha,7alpha,12alpha-Trihydroxy-5beta-24-oxocholestanoyl-CoA | cytosol | 1.1.1.35 | OCPOBL_18975 | -
(3S)-3-Hydroxyacyl-CoA:NAD+ oxidoreductase | NAD + (Hydroxymethylphenyl)succinyl-CoA <=> H+ + NADH + Benzoylsuccinyl-CoA | cytosol | 1.1.1.35 | OCPOBL_18975 | -
(S)-3-hydroxyacyl-CoA:NAD+ oxidoreductase | H+ + NADH + 3-Oxoadipyl-CoA => NAD + (3S)-3-Hydroxyadipyl-CoA | cytosol | 1.1.1.35 | OCPOBL_18975 | -
(3S)-3-Hydroxyacyl-CoA:NAD+ oxidoreductase | NAD + (S)-3-Hydroxyacyl-CoA <=> H+ + NADH + 3-Oxoacyl-CoA | cytosol | 1.1.1.35 | OCPOBL_18975 | -
(3R)-3-Hydroxyacyl-CoA:NADP+ oxidoreductase | NADP + (R)-3-Hydroxyacyl-CoA <=> H+ + NADPH + 3-Oxoacyl-CoA | cytosol | 1.1.1.36 | OCPOBL_03325 or OCPOBL_21570 or OCPOBL_27160 | -
(S)-3-Hydroxytetradecanoyl-CoA:NAD+ oxidoreductase | H+ + NADH + 3-Oxotetradecanoyl-CoA => NAD + (S)-3-Hydroxytetradecanoyl-CoA | cytosol | 1.1.1.35 | OCPOBL_18975 | -
rxn07680 | NAD + 3-Hydroxy-OPC8-CoA <=> H+ + NADH + 3-Oxo-OPC8-CoA | cytosol | 1.1.1.35 | OCPOBL_18975 | -
rxn07684 | NAD + 3-Hydroxy-OPC6-CoA <=> H+ + NADH + 3-Oxo-OPC6-CoA | cytosol | 1.1.1.35 | OCPOBL_18975 | -
rxn07688 | NAD + 3-Hydroxy-OPC4-CoA <=> H+ + NADH + 3-Oxo-OPC4-CoA | cytosol | 1.1.1.35 | OCPOBL_18975 | -
3-hydroxy-5-methylhex-4-enoyl-CoA:NAD+ oxidoreductase | NAD + 3-Hydroxy-5-methylhex-4-enoyl-CoA <=> H+ + NADH + 5-Methyl-3-oxo-4-hexenoyl-CoA | cytosol | 1.1.1.35 | OCPOBL_18975 | -
3-hydroxyacyl-CoA dehydrogenase (3-oxooctadecanoyl-CoA) | NAD + (S)-3-Hydroxyoctadecanoyl-CoA => H+ + NADH + 3-Oxostearoyl-CoA | cytosol | 1.1.1.35 | OCPOBL_18975 | -
(3R)-3-Hydroxyacyl-CoA:NADP+ oxidoreductase | H+ + NADPH + 3-Oxotetradecanoyl-CoA <=> NADP + (R)-3-hydroxytetradecanoyl-coa | cytosol | 1.1.1.36 | OCPOBL_03325 or OCPOBL_21570 or OCPOBL_27160 | -
3-Hydroxy-2-methylpropanoate:NAD+ oxidoreductase | NAD + (2R)-3-hydroxy-2-methylpropanoate <=> H+ + NADH + (2S)-2-methyl-3-oxopropanoate | cytosol | 1.1.1.35 | OCPOBL_18975 | -

Genes: OCPOBL_18985, OCPOBL_18975, OCPOBL_03325, OCPOBL_21570, OCPOBL_27160

Subsystem: (R)- and (S)-3-hydroxybutanoate biosynthesis (engineered)